One subsystem of MGYG000318321.gff (ParkinsonLab/ChickenGIT_modeling), a genome-scale metabolic model of an organism or community that the file does not name: 4 reactions and 2 genes.

reaction | equation | compartment | EC | gene rule | PMID
L-Leucine:2-oxoglutarate aminotransferase | 2-Oxoglutarate + L-Leucine <=> L-Glutamate + 4MOP | cytosol | 2.6.1.42 | MGYG000318321_23_1347_325 | -
L-Valine:2-oxoglutarate aminotransferase | 2-Oxoglutarate + L-Valine <=> L-Glutamate + 3-Methyl-2-oxobutanoate | cytosol | 2.6.1.42 | MGYG000318321_23_1347_325 | -
L-Isoleucine:2-oxoglutarate aminotransferase | 2-Oxoglutarate + L-Isoleucine <=> L-Glutamate + 3MOP | cytosol | 2.6.1.42 | MGYG000318321_23_1347_325 | -
Dodecanoyl-[acyl-carrier-protein] hydrolase | H2O + Dodecanoyl-ACP => H+ + ddca + ACP | cytosol | 3.1.2.21 | MGYG000318321_19_6056_3861 | -

Subsystem: odd iso-branched-chain fatty acid biosynthesis